A KEGG organism pathway
Organism: Colletotrichum fioriniae (Eukaryotes > Fungi > Ascomycetes > Sordariomycetes)
Derived from the reference map by orthology, which does not show that the pathway is active here.

[Reaction sequence 1]
1) beta-D-Glucose 6-phosphate => D-Glucono-1,5-lactone 6-phosphate. beta-D-Glucose 6-phosphate + NADP+ <=> D-Glucono-1,5-lactone 6-phosphate + NADPH + H+ (R02736, EC 1.1.1.363, 1.1.1.49). Catalysed by glucose-6-phosphate 1-dehydrogenase: CFIO01_12015. Alternatively: beta-D-Glucose 6-phosphate + NAD+ <=> D-Glucono-1,5-lactone 6-phosphate + NADH + H+ (R10907, EC 1.1.1.363). Catalysed by glucose-6-phosphate 1-dehydrogenase: CFIO01_12015.
2) D-Glucono-1,5-lactone 6-phosphate => 6-Phospho-D-gluconate. D-Glucono-1,5-lactone 6-phosphate + H2O <=> 6-Phospho-D-gluconate (R02035, EC 3.1.1.31). Catalysed by 6-phosphogluconolactonase: CFIO01_09477.
3) 6-Phospho-D-gluconate => D-Ribulose 5-phosphate. 6-Phospho-D-gluconate + NADP+ <=> D-Ribulose 5-phosphate + CO2 + NADPH + H+ (R01528, EC 1.1.1.44). Catalysed by 6-phosphogluconate dehydrogenase: CFIO01_11117. Alternatively: 6-Phospho-D-gluconate + NAD+ <=> D-Ribulose 5-phosphate + CO2 + NADH + H+ (R10221, EC 1.1.1.343). Catalysed by 6-phosphogluconate dehydrogenase: CFIO01_11117.
4) D-Ribulose 5-phosphate <=> D-Xylulose 5-phosphate (R01529, EC 5.1.3.1). Catalysed by ribulose-phosphate 3-epimerase: CFIO01_12763.
5) From the product of step 3: D-Ribulose 5-phosphate <=> D-Ribose 5-phosphate. D-Ribose 5-phosphate <=> D-Ribulose 5-phosphate (R01056, EC 5.3.1.6). Catalysed by ribose 5-phosphate isomerase A: CFIO01_09126; ribose 5-phosphate isomerase B: CFIO01_03075, CFIO01_06022.
6) D-Ribose 5-phosphate + D-Xylulose 5-phosphate <=> Sedoheptulose 7-phosphate + D-Glyceraldehyde 3-phosphate. Sedoheptulose 7-phosphate + D-Glyceraldehyde 3-phosphate <=> D-Ribose 5-phosphate + D-Xylulose 5-phosphate (R01641, EC 2.2.1.1). Catalysed by transketolase: CFIO01_02395.
7) Sedoheptulose 7-phosphate + D-Glyceraldehyde 3-phosphate <=> D-Erythrose 4-phosphate + D-Fructose 6-phosphate (R08575, EC 2.2.1.2). Catalysed by transaldolase: CFIO01_02924, CFIO01_10383.
8) D-Erythrose 4-phosphate + D-Xylulose 5-phosphate <=> D-Fructose 6-phosphate + D-Glyceraldehyde 3-phosphate. D-Fructose 6-phosphate + D-Glyceraldehyde 3-phosphate <=> D-Erythrose 4-phosphate + D-Xylulose 5-phosphate (R01067, EC 2.2.1.1). Catalysed by transketolase: CFIO01_02395.
9) D-Fructose 6-phosphate <=> alpha-D-Glucose 6-phosphate. alpha-D-Glucose 6-phosphate <=> D-Fructose 6-phosphate (R13199, EC 5.3.1.9). Catalysed by glucose-6-phosphate isomerase: CFIO01_03817.
10) alpha-D-Glucose 6-phosphate <=> beta-D-Glucose 6-phosphate (R02739, EC 5.3.1.9). Catalysed by glucose-6-phosphate isomerase: CFIO01_03817.

[Reaction sequence 2]
1) alpha-D-Glucose => alpha-D-Glucose 6-phosphate. ATP + alpha-D-Glucose <=> ADP + alpha-D-Glucose 6-phosphate (R01786, EC 2.7.1.1). Catalysed by hexokinase: CFIO01_01262, CFIO01_08237, CFIO01_13124, CFIO01_13484.
2) alpha-D-Glucose 6-phosphate <=> D-Fructose 6-phosphate. Reaction R13199 (CFIO01_03817), as in step 9 of reaction sequence 1.
3) D-Fructose 6-phosphate => D-Fructose 1,6-bisphosphate. ATP + D-Fructose 6-phosphate <=> ADP + D-Fructose 1,6-bisphosphate (R00756, EC 2.7.1.11). Catalysed by 6-phosphofructokinase 1: CFIO01_06895.
4) D-Fructose 1,6-bisphosphate <=> Glycerone phosphate + D-Glyceraldehyde 3-phosphate (R01068, EC 4.1.2.13). Catalysed by fructose-bisphosphate aldolase, class II: CFIO01_01234, CFIO01_03076, CFIO01_03500, CFIO01_07600, CFIO01_09201.
5) Glycerone phosphate <=> D-Glyceraldehyde 3-phosphate. D-Glyceraldehyde 3-phosphate <=> Glycerone phosphate (R01015, EC 5.3.1.1). Catalysed by triosephosphate isomerase (TIM): CFIO01_09803.
6) D-Glyceraldehyde 3-phosphate <=> 3-Phospho-D-glyceroyl phosphate. D-Glyceraldehyde 3-phosphate + Orthophosphate + NAD+ <=> 3-Phospho-D-glyceroyl phosphate + NADH + H+ (R01061, EC 1.2.1.12). Catalysed by glyceraldehyde 3-phosphate dehydrogenase (phosphorylating): CFIO01_05475.
7) 3-Phospho-D-glyceroyl phosphate <=> 3-Phospho-D-glycerate. ATP + 3-Phospho-D-glycerate <=> ADP + 3-Phospho-D-glyceroyl phosphate (R01512, EC 2.7.2.3). Catalysed by phosphoglycerate kinase: CFIO01_00353.
8) 3-Phospho-D-glycerate <=> 2-Phospho-D-glycerate. 2-Phospho-D-glycerate <=> 3-Phospho-D-glycerate (R01518, EC 5.4.2.12). Catalysed by 2,3-bisphosphoglycerate-independent phosphoglycerate mutase: CFIO01_07508.
9) 2-Phospho-D-glycerate <=> Phosphoenolpyruvate. 2-Phospho-D-glycerate <=> Phosphoenolpyruvate + H2O (R00658, EC 4.2.1.11). Catalysed by enolase 1/2/3: CFIO01_01411.
10) Phosphoenolpyruvate => Pyruvate. ATP + Pyruvate <=> ADP + Phosphoenolpyruvate (R00200, EC 2.7.1.40). Catalysed by pyruvate kinase: CFIO01_09430.

[Reaction sequence 3]
1) Acetyl-CoA + Oxaloacetate <=> Citrate. Citrate + CoA <=> Acetyl-CoA + H2O + Oxaloacetate (R00351, EC 2.3.3.1, 2.3.3.5). Catalysed by citrate synthase: CFIO01_01168, CFIO01_05380, CFIO01_09375, CFIO01_13523.
2) Citrate => Isocitrate. Citrate <=> cis-Aconitate + H2O (R01325, EC 4.2.1.3). Catalysed by aconitate hydratase: CFIO01_04591, CFIO01_12758. Then: Isocitrate <=> cis-Aconitate + H2O (R01900, EC 4.2.1.3). Catalysed by aconitate hydratase: CFIO01_04591, CFIO01_12758. Alternatively: Citrate <=> Isocitrate (R01324, EC 4.2.1.3). Catalysed by aconitate hydratase: CFIO01_04591, CFIO01_12758.
3) Isocitrate => 2-Oxoglutarate. Isocitrate + NADP+ <=> Oxalosuccinate + NADPH + H+ (R01899, EC 1.1.1.42). Catalysed by isocitrate dehydrogenase: CFIO01_12107. Then: Oxalosuccinate <=> 2-Oxoglutarate + CO2 (R00268, EC 1.1.1.42). Catalysed by isocitrate dehydrogenase: CFIO01_12107. Alternatively: Isocitrate + NADP+ <=> 2-Oxoglutarate + CO2 + NADPH + H+ (R00267, EC 1.1.1.42). Catalysed by isocitrate dehydrogenase: CFIO01_12107. Alternatively: Isocitrate + NAD+ <=> 2-Oxoglutarate + CO2 + NADH + H+ (R00709, EC 1.1.1.41). Catalysed by isocitrate dehydrogenase (NAD+): CFIO01_00443, CFIO01_00912.
4) 2-Oxoglutarate + Enzyme N6-(lipoyl)lysine => [Dihydrolipoyllysine-residue succinyltransferase] S-succinyldihydrolipoyllysine. 2-Oxoglutarate + Thiamin diphosphate <=> 3-Carboxy-1-hydroxypropyl-ThPP + CO2 (R00621, EC 1.2.4.2). Catalysed by 2-oxoglutarate dehydrogenase E1 component: CFIO01_04887, CFIO01_12493. Then: 3-Carboxy-1-hydroxypropyl-ThPP + Enzyme N6-(lipoyl)lysine <=> [Dihydrolipoyllysine-residue succinyltransferase] S-succinyldihydrolipoyllysine + Thiamin diphosphate (R03316, EC 1.2.4.2). Catalysed by 2-oxoglutarate dehydrogenase E1 component: CFIO01_04887, CFIO01_12493. Alternatively: 2-Oxoglutarate + Enzyme N6-(lipoyl)lysine <=> [Dihydrolipoyllysine-residue succinyltransferase] S-succinyldihydrolipoyllysine + CO2 (R01700, EC 1.2.4.2). Catalysed by 2-oxoglutarate dehydrogenase E1 component: CFIO01_04887, CFIO01_12493.
5) [Dihydrolipoyllysine-residue succinyltransferase] S-succinyldihydrolipoyllysine => Succinyl-CoA + Enzyme N6-(dihydrolipoyl)lysine. Succinyl-CoA + Enzyme N6-(dihydrolipoyl)lysine <=> CoA + [Dihydrolipoyllysine-residue succinyltransferase] S-succinyldihydrolipoyllysine (R02570, EC 2.3.1.61). Catalysed by 2-oxoglutarate dehydrogenase E2 component (dihydrolipoamide succinyltransferase): CFIO01_01385, CFIO01_04886.
6) Enzyme N6-(dihydrolipoyl)lysine => Enzyme N6-(lipoyl)lysine. Enzyme N6-(dihydrolipoyl)lysine + NAD+ <=> Enzyme N6-(lipoyl)lysine + NADH + H+ (R07618, EC 1.8.1.4). Catalysed by dihydrolipoyl dehydrogenase: CFIO01_08096.
7) Succinyl-CoA <=> Succinate. GTP + Succinate + CoA <=> GDP + Orthophosphate + Succinyl-CoA (R00432, EC 6.2.1.4). Catalysed by succinyl-CoA synthetase alpha subunit: CFIO01_01932, CFIO01_04019; succinyl-CoA synthetase beta subunit: CFIO01_02413, CFIO01_08249. Alternatively: ITP + Succinate + CoA <=> IDP + Orthophosphate + Succinyl-CoA (R00727, EC 6.2.1.4). Catalysed by succinyl-CoA synthetase alpha subunit: CFIO01_01932, CFIO01_04019; succinyl-CoA synthetase beta subunit: CFIO01_02413, CFIO01_08249.
8) Succinate <=> Fumarate. Quinone + Succinate <=> Hydroquinone + Fumarate (R02164, EC 1.3.5.1). Catalysed by succinate dehydrogenase (ubiquinone) flavoprotein subunit: CFIO01_08611; succinate dehydrogenase (ubiquinone) iron-sulfur subunit: CFIO01_08610; succinate dehydrogenase (ubiquinone) cytochrome b560 subunit: CFIO01_06484; succinate dehydrogenase (ubiquinone) membrane anchor subunit: CFIO01_08358.
9) Fumarate <=> (S)-Malate. (S)-Malate <=> Fumarate + H2O (R01082, EC 4.2.1.2). Catalysed by fumarate hydratase, class II: CFIO01_07533.
10) (S)-Malate <=> Oxaloacetate. (S)-Malate + NAD+ <=> Oxaloacetate + NADH + H+ (R00342, EC 1.1.1.37). Catalysed by malate dehydrogenase: CFIO01_01713, CFIO01_12346, CFIO01_13106.

[Reaction sequence 4]
1) Propanoyl-CoA => Propenoyl-CoA. Propanoyl-CoA + Oxygen <=> Propenoyl-CoA + Hydrogen peroxide (R12356, EC 1.3.3.6). Catalysed by acyl-CoA oxidase: CFIO01_11740.
2) Propenoyl-CoA => 3-Hydroxypropionyl-CoA. 3-Hydroxypropionyl-CoA <=> Propenoyl-CoA + H2O (R03045, EC 4.2.1.17, 4.2.1.-). Catalysed by enoyl-CoA hydratase: CFIO01_01823, CFIO01_10041; multifunctional beta-oxidation protein: CFIO01_00497.
3) 3-Hydroxypropionyl-CoA => 3-Hydroxypropanoate. 3-Hydroxypropanoate + CoA <=> 3-Hydroxypropionyl-CoA + H2O (R03158, EC 3.1.2.4). Catalysed by 3-hydroxyisobutyryl-CoA hydrolase: CFIO01_02505.
4) 3-Hydroxypropanoate => 3-Oxopropanoate. 3-Hydroxypropanoate + NAD+ <=> 3-Oxopropanoate + NADH + H+ (R01608, EC 1.1.1.59). Catalysed by 3-hydroxyisobutyrate/3-hydroxypropionate dehydrogenase: CFIO01_03841, CFIO01_11654, CFIO01_11658.
5) 3-Oxopropanoate => Acetyl-CoA. 3-Oxopropanoate + CoA + NAD+ <=> Acetyl-CoA + CO2 + NADH + H+ (R00705, EC 1.2.1.18, 1.2.1.27). Catalysed by malonate-semialdehyde dehydrogenase (acetylating) / methylmalonate-semialdehyde dehydrogenase: CFIO01_01945, CFIO01_13242. Alternatively: 3-Oxopropanoate + CoA + NADP+ <=> Acetyl-CoA + CO2 + NADPH + H+ (R00706, EC 1.2.1.18). Catalysed by malonate-semialdehyde dehydrogenase (acetylating) / methylmalonate-semialdehyde dehydrogenase: CFIO01_01945, CFIO01_13242.

[Reaction sequence 5]
1) Formaldehyde => Glycerone. D-Xylulose 5-phosphate + Formaldehyde <=> D-Glyceraldehyde 3-phosphate + Glycerone (R01440, EC 2.2.1.3). Catalysed by dihydroxyacetone synthase: CFIO01_03804.
2) Glycerone => Glycerone phosphate. ATP + Glycerone <=> ADP + Glycerone phosphate (R01011, EC 2.7.1.29). Catalysed by triose/dihydroxyacetone kinase / FAD-AMP lyase (cyclizing): CFIO01_01160, CFIO01_02503, CFIO01_03078, CFIO01_06023.
3) Glycerone phosphate <=> D-Fructose 1,6-bisphosphate. Reaction R01068 (CFIO01_01234, CFIO01_03076, CFIO01_03500, CFIO01_07600, CFIO01_09201), as in step 4 of reaction sequence 2.
4) D-Fructose 1,6-bisphosphate => D-Fructose 6-phosphate. D-Fructose 1,6-bisphosphate + H2O <=> D-Fructose 6-phosphate + Orthophosphate (R00762, EC 3.1.3.11). Catalysed by fructose-1,6-bisphosphatase I: CFIO01_10912.

[Reaction sequence 6]
1) Acetyl-CoA + Oxaloacetate <=> Citrate. Reaction R00351 (CFIO01_01168, CFIO01_05380, CFIO01_09375, CFIO01_13523), as in step 1 of reaction sequence 3.
2) Citrate => cis-Aconitate. Reaction R01325 (CFIO01_04591, CFIO01_12758), as in step 2 of reaction sequence 3.
3) cis-Aconitate => Isocitrate. Reaction R01900 (CFIO01_04591, CFIO01_12758), as in step 2 of reaction sequence 3.
4) Isocitrate => Glyoxylate. Isocitrate <=> Succinate + Glyoxylate (R00479, EC 4.1.3.1). Catalysed by isocitrate/methylisocitrate lyase: CFIO01_09374, CFIO01_11623, CFIO01_12322.
5) Acetyl-CoA + Glyoxylate <=> (S)-Malate. (S)-Malate + CoA <=> Acetyl-CoA + H2O + Glyoxylate (R00472, EC 2.3.3.9). Catalysed by malate synthase: CFIO01_10324.
6) (S)-Malate <=> Oxaloacetate. Reaction R00342 (CFIO01_01713, CFIO01_12346, CFIO01_13106), as in step 10 of reaction sequence 3.

[Reaction sequence 7]
1) Glycine + Lipoylprotein <=> [Protein]-S8-aminomethyldihydrolipoyllysine + CO2 (R03425, EC 1.4.4.2). Catalysed by glycine cleavage system P protein (glycine dehydrogenase): CFIO01_01520.
2) [Protein]-S8-aminomethyldihydrolipoyllysine + Tetrahydrofolate <=> Dihydrolipoylprotein + 5,10-Methylenetetrahydrofolate + Ammonia (R04125, EC 2.1.2.10). Catalysed by glycine cleavage system T protein (aminomethyltransferase): CFIO01_12756.
3) Dihydrolipoylprotein => Lipoylprotein. Dihydrolipoylprotein + NAD+ <=> Lipoylprotein + NADH + H+ (R03815, EC 1.8.1.4). Catalysed by dihydrolipoyl dehydrogenase: CFIO01_08096.
4) From the substrate of step 2: Glycine + Tetrahydrofolate => Ammonia + 5,10-Methylenetetrahydrofolate. Glycine + Tetrahydrofolate + NAD+ <=> 5,10-Methylenetetrahydrofolate + Ammonia + CO2 + NADH + H+ (R01221, EC 1.4.1.27). Catalysed by glycine cleavage system P protein (glycine dehydrogenase): CFIO01_01520; dihydrolipoyl dehydrogenase: CFIO01_08096; glycine cleavage system T protein (aminomethyltransferase): CFIO01_12756; glycine cleavage system H protein: CFIO01_09538.

[Reaction sequence 8]
1) 3-Phospho-D-glycerate => 3-Phosphonooxypyruvate. 3-Phospho-D-glycerate + NAD+ <=> 3-Phosphonooxypyruvate + NADH + H+ (R01513, EC 1.1.1.95). Catalysed by D-3-phosphoglycerate dehydrogenase / 2-oxoglutarate reductase: CFIO01_06349, CFIO01_06910.
2) 3-Phosphonooxypyruvate => O-Phospho-L-serine. O-Phospho-L-serine + 2-Oxoglutarate <=> 3-Phosphonooxypyruvate + L-Glutamate (R04173, EC 2.6.1.52). Catalysed by phosphoserine aminotransferase: CFIO01_02462.
3) O-Phospho-L-serine => L-Serine. O-Phospho-L-serine + H2O <=> L-Serine + Orthophosphate (R00582, EC 3.1.3.3). Catalysed by phosphoserine phosphatase: CFIO01_10556.

[Reaction sequence 9 (genes listed for only part of it)]
1) D-Ribulose 1,5-bisphosphate => 2-Phosphoglycolate + 3-Phospho-D-glycerate. Reaction R03140. No gene is listed for this step.
2) 2-Phosphoglycolate => Glycolate. Reaction R01334. No gene is listed for this step.
3) Glycolate + Oxygen <=> Glyoxylate + Hydrogen peroxide (R00475, EC 1.1.3.15). Catalysed by (S)-2-hydroxy-acid oxidase: CFIO01_01944, CFIO01_04741.
4) Hydrogen peroxide => Oxygen. 2 Hydrogen peroxide <=> Oxygen + 2 H2O (R00009, EC 1.11.1.6). Catalysed by catalase: CFIO01_04346, CFIO01_05921, CFIO01_12093, CFIO01_13562.
5) From the product of step 3: Glyoxylate + L-Glutamate => 2-Oxoglutarate + Glycine. Glycine + 2-Oxoglutarate <=> Glyoxylate + L-Glutamate (R00372, EC 2.6.1.44). Catalysed by alanine-glyoxylate transaminase / serine-glyoxylate transaminase / serine-pyruvate transaminase: CFIO01_06565.
- Alternative to step 5: Glyoxylate => Glycine. L-Alanine + Glyoxylate <=> Pyruvate + Glycine (R00369, EC 2.6.1.44). Catalysed by alanine-glyoxylate transaminase / serine-glyoxylate transaminase / serine-pyruvate transaminase: CFIO01_06565.
6) Glycine => L-Serine. 5,10-Methylenetetrahydrofolate + Glycine + H2O <=> Tetrahydrofolate + L-Serine (R00945, EC 2.1.2.1). Catalysed by glycine hydroxymethyltransferase: CFIO01_04239, CFIO01_07053.
7) L-Serine + Glyoxylate <=> Hydroxypyruvate + Glycine (R00588, EC 2.6.1.45). Catalysed by alanine-glyoxylate transaminase / serine-glyoxylate transaminase / serine-pyruvate transaminase: CFIO01_06565.
8) Hydroxypyruvate => D-Glycerate. Reaction R01388 or R01392. No gene is listed for this step.
9) D-Glycerate => 3-Phospho-D-glycerate. ATP + D-Glycerate <=> ADP + 3-Phospho-D-glycerate (R01514, EC 2.7.1.31). Catalysed by D-glycerate 3-kinase: CFIO01_00496, CFIO01_06413.
10) From the product of step 7: Glycine => Ammonia. Reaction R01221 (CFIO01_01520, CFIO01_08096, CFIO01_12756, CFIO01_09538), as in step 4 of reaction sequence 7.

[Reaction sequence 10 (genes listed for only part of it)]
1) Phosphoenolpyruvate => Oxaloacetate. Reaction R00345. No gene is listed for this step.
2) Oxaloacetate <=> L-Aspartate. L-Aspartate + 2-Oxoglutarate <=> Oxaloacetate + L-Glutamate (R00355, EC 2.6.1.1). Catalysed by aspartate aminotransferase, cytoplasmic: CFIO01_01828, CFIO01_08161, CFIO01_11788; aspartate aminotransferase, mitochondrial: CFIO01_00705.
3) L-Aspartate <=> Oxaloacetate. Reaction R00355 (CFIO01_01828, CFIO01_08161, CFIO01_11788, CFIO01_00705), as in step 2 of reaction sequence 10.
4) Oxaloacetate <=> (S)-Malate. Reaction R00342 (CFIO01_01713, CFIO01_12346, CFIO01_13106), as in step 10 of reaction sequence 3.
5) (S)-Malate <=> Pyruvate. (S)-Malate + NAD+ <=> Pyruvate + CO2 + NADH + H+ (R00214, EC 1.1.1.38). Catalysed by malate dehydrogenase (oxaloacetate-decarboxylating): CFIO01_08579.
6) Pyruvate <=> L-Alanine. L-Alanine + 2-Oxoglutarate <=> Pyruvate + L-Glutamate (R00258, EC 2.6.1.2). Catalysed by alanine transaminase: CFIO01_06338.
7) L-Alanine <=> Pyruvate. Reaction R00258 (CFIO01_06338), as in step 6 of reaction sequence 10.
8) Pyruvate => Phosphoenolpyruvate. Reaction R00206. No gene is listed for this step.

[Further reactions]
- Crotonoyl-CoA <=> (S)-3-Hydroxybutanoyl-CoA. (S)-3-Hydroxybutanoyl-CoA <=> Crotonoyl-CoA + H2O (R03026, EC 4.2.1.17). Catalysed by enoyl-CoA hydratase: CFIO01_01823, CFIO01_10041.
- Acetoacetyl-CoA <=> Acetyl-CoA. 2 Acetyl-CoA <=> CoA + Acetoacetyl-CoA (R00238, EC 2.3.1.9). Catalysed by acetyl-CoA C-acetyltransferase: CFIO01_05375, CFIO01_10856.
- D-Erythrose 4-phosphate + Glycerone phosphate => Sedoheptulose 1,7-bisphosphate. Sedoheptulose 1,7-bisphosphate <=> Glycerone phosphate + D-Erythrose 4-phosphate (R01829, EC 4.1.2.13). Catalysed by fructose-bisphosphate aldolase, class II: CFIO01_01234, CFIO01_03076, CFIO01_03500, CFIO01_07600, CFIO01_09201.
- Pyruvate => Oxaloacetate. ATP + Pyruvate + HCO3- <=> ADP + Orthophosphate + Oxaloacetate (R00344, EC 6.4.1.1). Catalysed by pyruvate carboxylase: CFIO01_07433.
- Acetate <=> Acetyl phosphate. ATP + Acetate <=> ADP + Acetyl phosphate (R00315, EC 2.7.2.1). Catalysed by acetate kinase: CFIO01_08120.
- Acetate => Acetyl-CoA. ATP + Acetate + CoA <=> AMP + Diphosphate + Acetyl-CoA (R00235, EC 6.2.1.1). Catalysed by acetyl-CoA synthetase: CFIO01_12880.
- Oxaloacetate => Phosphoenolpyruvate. ATP + Oxaloacetate <=> ADP + Phosphoenolpyruvate + CO2 (R00341, EC 4.1.1.49). Catalysed by phosphoenolpyruvate carboxykinase (ATP): CFIO01_03481.
- (S)-Malate <=> Pyruvate + CO2. (S)-Malate + NADP+ <=> Pyruvate + CO2 + NADPH + H+ (R00216, EC 1.1.1.40). Catalysed by malate dehydrogenase (oxaloacetate-decarboxylating)(NADP+): CFIO01_07028.
- O-Acetyl-L-serine + Hydrogen sulfide => L-Cysteine. O-Acetyl-L-serine + Hydrogen sulfide <=> L-Cysteine + Acetate (R00897, EC 2.5.1.47). Catalysed by cysteine synthase: CFIO01_10043, CFIO01_13181; O-acetylhomoserine/O-acetylserine sulfhydrylase: CFIO01_01902, CFIO01_07912, CFIO01_10885, CFIO01_13351.
- D-Ribose 5-phosphate <=> 5-Phospho-alpha-D-ribose 1-diphosphate. ATP + D-Ribose 5-phosphate <=> AMP + 5-Phospho-alpha-D-ribose 1-diphosphate (R01049, EC 2.7.6.1). Catalysed by ribose-phosphate pyrophosphokinase: CFIO01_05490, CFIO01_07281, CFIO01_09058.
- 2-Methylcitrate => (Z)-But-2-ene-1,2,3-tricarboxylate. 2-Methylcitrate <=> (Z)-But-2-ene-1,2,3-tricarboxylate + H2O (R04424, EC 4.2.1.79). Catalysed by 2-methylcitrate dehydratase: CFIO01_12785.
- Pyruvate => Acetyl-CoA. Pyruvate + CoA + NAD+ <=> Acetyl-CoA + CO2 + NADH + H+ (R00209, EC 1.2.1.104). Catalysed by pyruvate dehydrogenase E1 component subunit alpha: CFIO01_08531; dihydrolipoyl dehydrogenase: CFIO01_08096; pyruvate dehydrogenase E2 component (dihydrolipoyllysine-residue acetyltransferase): CFIO01_05952.
- Butanoyl-CoA => Crotonoyl-CoA. Butanoyl-CoA + FAD <=> FADH2 + Crotonoyl-CoA (R01175, EC 1.3.3.6). Catalysed by acyl-CoA oxidase: CFIO01_11740.
- (S)-3-Hydroxybutanoyl-CoA <=> Acetoacetyl-CoA. (S)-3-Hydroxybutanoyl-CoA + NADP+ <=> Acetoacetyl-CoA + NADPH + H+ (R01976, EC 1.1.1.157). Catalysed by 3-hydroxybutyryl-CoA dehydrogenase: CFIO01_11434.
- 2-Oxoglutarate => Succinyl-CoA. 2-Oxoglutarate + CoA + NAD+ <=> Succinyl-CoA + CO2 + NADH + H+ (R08549, EC 1.2.1.105). Catalysed by 2-oxoglutarate dehydrogenase E1 component: CFIO01_04887, CFIO01_12493; dihydrolipoyl dehydrogenase: CFIO01_08096; 2-oxoglutarate dehydrogenase E2 component (dihydrolipoamide succinyltransferase): CFIO01_01385, CFIO01_04886.
- alpha-D-Glucose 6-phosphate <=> beta-D-Fructose 6-phosphate (R02740, EC 5.3.1.9). Catalysed by glucose-6-phosphate isomerase: CFIO01_03817.
- L-Serine => Ammonia + Pyruvate. L-Serine <=> Pyruvate + Ammonia (R00220, EC 4.3.1.17, 4.3.1.19). Catalysed by threonine dehydratase: CFIO01_02007, CFIO01_05764, CFIO01_09706; L-serine/L-threonine ammonia-lyase: CFIO01_10533.
- Formate => CO2. Formate + NAD+ <=> H+ + CO2 + NADH (R00519, EC 1.17.1.9). Catalysed by formate dehydrogenase: CFIO01_09551.
- D-Gluconic acid => 6-Phospho-D-gluconate. ATP + D-Gluconic acid <=> ADP + 6-Phospho-D-gluconate (R01737, EC 2.7.1.12). Catalysed by gluconokinase: CFIO01_08746, CFIO01_11163.
- Formaldehyde => Formate. S-Formylglutathione + H2O <=> Formate + Glutathione (R00527, EC 3.1.2.12). Catalysed by S-formylglutathione hydrolase: CFIO01_03361.
- Formaldehyde => Formate. Glutathione + Formaldehyde <=> S-(Hydroxymethyl)glutathione (R06982, EC 4.4.1.22). Catalysed by S-(hydroxymethyl)glutathione synthase: CFIO01_10786.
- Formaldehyde => Formate. S-(Hydroxymethyl)glutathione + NAD+ <=> S-Formylglutathione + NADH + H+ (R06983, EC 1.1.1.284). Catalysed by S-(hydroxymethyl)glutathione dehydrogenase / alcohol dehydrogenase: CFIO01_02379.
- Methanol => Formaldehyde. Methanol + Oxygen <=> Formaldehyde + Hydrogen peroxide (R00608, EC 1.1.3.13). Catalysed by alcohol oxidase: CFIO01_02658, CFIO01_03820, CFIO01_05227.
- Formamide => Formate + Ammonia. Formamide + H2O <=> Formate + Ammonia (R00524, EC 3.5.1.49). Catalysed by formamidase: CFIO01_04061.
- D-Glucono-1,5-lactone => D-Gluconic acid. D-Glucono-1,5-lactone + H2O <=> D-Gluconic acid (R01519, EC 3.1.1.17). Catalysed by gluconolactonase: CFIO01_04090, CFIO01_07919, CFIO01_08322, CFIO01_09202, CFIO01_10442, CFIO01_12614, CFIO01_13063.

The pathway described above: Carbon metabolism - Colletotrichum fioriniae
KEGG pathway cfj01200
Class: Pathway map

Carbon metabolism is the most basic aspect of life. This map presents an overall view of central carbon metabolism, where the number of carbons is shown for each compound denoted by a circle, excluding a cofactor (CoA, CoM, THF, or THMPT) that is replaced by an asterisk. The map contains carbon utilization pathways of glycolysis (map00010), pentose phosphate pathway (map00030), and citrate cycle (map00020), and six known carbon fixation pathways (map00710 and map00720) as well as some pathways of methane metabolism (map00680). The six carbon fixation pathways are: (1) reductive pentose phosphate cycle (Calvin cycle) in plants and cyanobacteria that perform oxygenic photosynthesis, (2) reductive citrate cycle in photosynthetic green sulfur bacteria and some chemolithoautotrophs, (3) 3-hydroxypropionate bi-cycle in photosynthetic green nonsulfur bacteria, two variants of 4-hydroxybutyrate pathways in Crenarchaeota called (4) hydroxypropionate-hydroxybutyrate cycle and (5) dicarboxylate-hydroxybutyrate cycle, and (6) reductive acetyl-CoA pathway in methanogenic bacteria.

[Modules complete in this genome]
- Serine biosynthesis, glycerate-3P => serine (M00020)
- Formaldehyde assimilation, xylulose monophosphate pathway (M00344)
- Citrate cycle, first carbon oxidation, oxaloacetate => 2-oxoglutarate (M00010)
- Citrate cycle, second carbon oxidation, 2-oxoglutarate => oxaloacetate (M00011)
- Glyoxylate cycle (M00012)
- Glycolysis, core module involving three-carbon compounds (M00002)
- Pentose phosphate pathway (Pentose phosphate cycle) (M00004)
- PRPP biosynthesis, ribose-5P => PRPP (M00005)
- Pentose phosphate pathway, oxidative phase, glucose-6P => ribulose-5P (M00006)
- Glycolysis (Embden-Meyerhof pathway), glucose => pyruvate (M00001)
- Pentose phosphate pathway, non-oxidative phase, fructose-6P => ribose-5P (M00007)
- Citrate cycle (TCA cycle, Krebs cycle) (M00009)
- Malonate semialdehyde pathway, propanoyl-CoA => acetyl-CoA (M00013)
- Glycine cleavage system (M00621)
